One subsystem of Gut microbiome atlas model msp_0145, a genome-scale metabolic model of Parasutterella excrementihominis (metagenomic species pangenome msp_0145): 7 reactions.
The model file names no subsystems; reactions are grouped by the subsystem or pathway that their identifiers have in BiGG, VMH, KEGG or MetaCyc, so a group may be only a fragment of its pathway.

1. (S)-Malate:NADP+ oxidoreductase(oxaloacetate-decarboxylating), EC 1.1.1.38, 1.1.1.39, 1.1.1.40, 4.1.1.3
   NAD + L-Malate <=> NADH + CO2 + Pyruvate  (cytosol)

2. ATP:pyruvate,water phosphotransferase, EC 2.7.9.2
   H2O + ATP + Pyruvate => Phosphate + AMP + Phosphoenolpyruvate + H+  (cytosol)

3. ATP:pyruvate,orthophosphate phosphotransferase, EC 2.7.9.1
   PPi + AMP + Phosphoenolpyruvate => ATP + Phosphate + Pyruvate + H+  (cytosol)

4. (S)-Malate:NADP+ oxidoreductase(oxaloacetate-decarboxylating), EC 1.1.1.38, 1.1.1.39, 1.1.1.40, 4.1.1.3
   NADP + L-Malate <=> NADPH + CO2 + Pyruvate  (cytosol)

5. S-(2-Hydroxyacyl)glutathione hydrolase, EC 3.1.2.6
   H2O + (R)-S-Lactoylglutathione => GSH + H+ + D-Lactate  (cytosol)

6. (R)-Lactate:ferricytochrome-c 2-oxidoreductase, EC 1.1.2.4, 1.1.2.5
   2 Cytochrome c3+ + D-Lactate => Pyruvate + 2 H+ + 2 Cytochrome c2+  (cytosol)

7. (R)-S-Lactoylglutathione methylglyoxal-lyase (isomerizing), EC 4.4.1.5
   (R)-S-Lactoylglutathione => GSH + 2-Oxopropanal  (cytosol)

Subsystem: Pyruvate metabolism